One subsystem of SRR9220374.asm1 (Gibbons-Lab/2021_microbiome_course_data), a genome-scale metabolic model of an organism or community that the file does not name: 9 reactions and 5 genes.
The model file names no subsystems; reactions are grouped by the subsystem or pathway that their identifiers have in BiGG, VMH, KEGG or MetaCyc, so a group may be only a fragment of its pathway.

- 4 Hydroxyphenylacetic acid C8H8O3 + H+ + NADH + O2 → 3-4-Dihydroxyphenylacetate + H2O + NAD+ in the cytosol. 4 hydroxyphenylacetate 3 monooxygenase nadh (EC 1.14.14.9), encoded by k141_51_110. Rhea 16681, 16682; KEGG R02698; MetaNetX MNXR137947.
- 3-4-Dihydroxyphenylacetate + O2 → 2-Hydroxy-5-carboxymethylmuconate-Semialdehyde + H+ in the cytosol. 3 4 dihydroxyphenylacetate 2 3 dioxygenase (EC 1.13.11.15), no gene assigned. Rhea 15633, 15634; KEGG R03303; MetaNetX MNXR94835.
- 2-Hydroxy-5-carboxymethylmuconate-Semialdehyde + H2O + NAD+ → 5-Carboxymethyl-2-hydroxymuconate + 2 H+ + NADH in the cytosol. 4 carboxy 2 hydroxymuconate 6 semialdehyde dehydrogenase (EC 1.1.1.312, 1.2.1.60), encoded by k141_16_29. Rhea 15681, 15682; KEGG R04418; MetaNetX MNXR94997.
- 5-Carboxymethyl-2-hydroxymuconate → 5-Carboxy-2-oxohept-3-enedioate in the cytosol. 5 carboxymethyl 2 hydroxymuconate delta isomerase (EC 5.3.3.10), no gene assigned. KEGG R04379; MetaNetX MNXR142618.
- 5-Carboxy-2-oxohept-3-enedioate + H+ → 2-Hydroxyhepta-2-4-dienedioate + CO2 in the cytosol. 5 carboxy 2 oxohept 3 enedioate decarboxylation, encoded by k141_51_311. MetaNetX MNXR142617.
- 2-Hydroxyhepta-2-4-dienedioate + H2O → 4-Hydroxy-2-ketopimelate in the cytosol. 2hh24dd hydratase, encoded by k141_80_142. MetaNetX MNXR94799.
- 4-Hydroxy-2-ketopimelate → Pyruvate + Succinic semialdehyde in the cytosol. 4h2kpi Lyase (EC 4.1.2.52), encoded by k141_48_109. Rhea 25788, 25789; KEGG R01645; MetaNetX MNXR95000.
- 4-Hydroxyphenylacetate + H+ + NADH + O2 → 3-4-Dihydroxyphenylacetate + H2O + NAD+ in the cytosol. 4 hydroxyphenylacetate 3 monooxygenase nadh (EC 1.14.14.9), encoded by k141_51_110. MetaNetX MNXR95019.
- 3-4-Dihydroxyphenylacetate + O2 → 2-Hydroxy-5-carboxymethylmuconate-Semialdehyde + H+ in the cytosol. 3 4 dihydroxyphenylacetate 2 3 dioxygenase (EC 1.13.11.15), no gene assigned. Rhea 15633, 15634; KEGG R03303; MetaNetX MNXR94835.

Subsystem: 4 hydroxyphenylacetate catabolism